A KEGG organism pathway
Organism: Ningiella algicola (Prokaryotes > Bacteria > other Gammaproteobacteria > Ningiella)
The steps and any description are KEGG's general ones. This genome's genes are matched to them by orthology.
Only part of this genome's gene assignments is listed here.

[Reaction sequence 1]
(1) L-Proline <=> (S)-1-Pyrroline-5-carboxylate. L-Proline + Quinone <=> (S)-1-Pyrroline-5-carboxylate + Hydroquinone (R01253, EC 1.5.5.2). Catalysed by RHH-type transcriptional regulator, proline utilization regulon repressor / proline dehydrogenase / delta 1-pyrroline-5-carboxylate dehydrogenase: putA (PN836_009785).
(2) (S)-1-Pyrroline-5-carboxylate <=> L-Glutamate 5-semialdehyde. L-Glutamate 5-semialdehyde <=> (S)-1-Pyrroline-5-carboxylate + H2O (R03314). Non-enzymatic.
(3) L-Glutamate 5-semialdehyde <=> L-Glutamate. L-Glutamate 5-semialdehyde + NADP+ + H2O <=> L-Glutamate + NADPH + H+ (R13148, EC 1.2.1.88). Catalysed by RHH-type transcriptional regulator, proline utilization regulon repressor / proline dehydrogenase / delta 1-pyrroline-5-carboxylate dehydrogenase: putA.

[Reaction sequence 2 (genes listed for only part of it)]
(1) ADP <=> dADP. Reaction R02017.
(2) dADP <=> dATP. ATP + dADP <=> ADP + dATP (R01137, EC 2.7.4.6). Catalysed by nucleoside-diphosphate kinase: ndk (PN836_017845).
(3) New starting compound: GDP <=> dGDP. Reaction R02019.
(4) dGDP <=> dGTP. ATP + dGDP <=> ADP + dGTP (R01857, EC 2.7.4.6). Catalysed by nucleoside-diphosphate kinase: ndk.
(5) New starting compound: CDP <=> dCDP. Reaction R02024.
(6) dCDP <=> dCTP. ATP + dCDP <=> ADP + dCTP (R02326, EC 2.7.4.6). Catalysed by nucleoside-diphosphate kinase: ndk.
(7) New starting compound: UDP <=> dUDP. Reaction R02018.
(8) dUDP <=> dUTP. ATP + dUDP <=> ADP + dUTP (R02331, EC 2.7.4.6). Catalysed by nucleoside-diphosphate kinase: ndk.

[Reaction sequence 3 (genes listed for only part of it)]
(1) Oxaloacetate + Acetyl-CoA <=> Citrate. Citrate + CoA <=> Acetyl-CoA + H2O + Oxaloacetate (R00351, EC 2.3.3.5). Catalysed by 2-methylcitrate synthase: prpC (PN836_014500).
(2) Citrate <=> Isocitrate. Reaction R01325 then R01900 or R01324.
(3) Isocitrate <=> 2-Oxoglutarate. Isocitrate + NADP+ <=> Oxalosuccinate + NADPH + H+ (R01899, EC 1.1.1.42). Catalysed by isocitrate dehydrogenase: icd (PN836_001480). Then: Oxalosuccinate <=> 2-Oxoglutarate + CO2 (R00268, EC 1.1.1.42). Catalysed by isocitrate dehydrogenase: icd. Alternatively: Isocitrate + NADP+ <=> 2-Oxoglutarate + CO2 + NADPH + H+ (R00267, EC 1.1.1.42). Catalysed by isocitrate dehydrogenase: icd.

[Reaction sequence 4 (genes listed for only part of it)]
(1) IMP <=> Xanthosine 5'-phosphate. Reaction R01130.
(2) Xanthosine 5'-phosphate <=> GMP. ATP + Xanthosine 5'-phosphate + Ammonia <=> AMP + Diphosphate + GMP (R01230, EC 6.3.5.2). Catalysed by GMP synthase (glutamine-hydrolysing): guaA (PN836_017910). Alternatively: ATP + Xanthosine 5'-phosphate + L-Glutamine + H2O <=> AMP + Diphosphate + GMP + L-Glutamate (R01231, EC 6.3.5.2). Catalysed by GMP synthase (glutamine-hydrolysing): guaA.
(3) GMP <=> GDP. Reaction R00332.
(4) GDP <=> GTP. ATP + GDP <=> ADP + GTP (R00330, EC 2.7.4.6). Catalysed by nucleoside-diphosphate kinase: ndk.

[Reaction sequence 5 (genes listed for only part of it)]
(1) UMP <=> UDP. ATP + UMP <=> ADP + UDP (R00158, EC 2.7.4.22). Catalysed by uridylate kinase: pyrH (PN836_007180).
(2) UDP <=> UTP. ATP + UDP <=> ADP + UTP (R00156, EC 2.7.4.6). Catalysed by nucleoside-diphosphate kinase: ndk.
(3) UTP <=> CTP. Reaction R00571 or R00573.
(4) CTP <=> CDP. ATP + CDP <=> ADP + CTP (R00570, EC 2.7.4.6). Catalysed by nucleoside-diphosphate kinase: ndk.

[Reaction sequence 6 (genes listed for only part of it)]
(1) Glycine + Lipoylprotein <=> [Protein]-S8-aminomethyldihydrolipoyllysine + CO2. Reaction R03425.
(2) [Protein]-S8-aminomethyldihydrolipoyllysine + Tetrahydrofolate <=> Dihydrolipoylprotein + 5,10-Methylenetetrahydrofolate + Ammonia (R04125, EC 2.1.2.10). Catalysed by glycine cleavage system T protein (aminomethyltransferase): gcvT (PN836_007990).
(3) Dihydrolipoylprotein <=> Lipoylprotein. Dihydrolipoylprotein + NAD+ <=> Lipoylprotein + NADH + H+ (R03815, EC 1.8.1.4). Catalysed by dihydrolipoyl dehydrogenase: lpdA (PN836_008120).
(4) From the substrate of step 2: Glycine + Tetrahydrofolate <=> Ammonia + 5,10-Methylenetetrahydrofolate. Glycine + Tetrahydrofolate + NAD+ <=> 5,10-Methylenetetrahydrofolate + Ammonia + CO2 + NADH + H+ (R01221, EC 1.4.1.27). Catalysed by dihydrolipoyl dehydrogenase: lpdA; glycine cleavage system T protein (aminomethyltransferase): gcvT.

[Further reactions]
Acetyl-[acyl-carrier protein] + Malonyl-[acyl-carrier protein] <=> Acetoacetyl-[acp]. Acetyl-[acyl-carrier protein] + Malonyl-[acyl-carrier protein] <=> Acetoacetyl-[acp] + CO2 + Acyl-carrier protein (R04355, EC 2.3.1.41). Catalysed by 3-oxoacyl-[acyl-carrier-protein] synthase I: fabB (PN836_000970).
(3R)-3-Hydroxybutanoyl-[acyl-carrier protein] <=> But-2-enoyl-[acyl-carrier protein]. (3R)-3-Hydroxybutanoyl-[acyl-carrier protein] <=> But-2-enoyl-[acyl-carrier protein] + H2O (R04428, EC 4.2.1.59). Catalysed by 3-hydroxyacyl-[acyl-carrier protein] dehydratase / trans-2-decenoyl-[acyl-carrier protein] isomerase: fabA (PN836_002725).
Butyryl-[acp] + Malonyl-[acyl-carrier protein] <=> 3-Oxohexanoyl-[acp]. Butyryl-[acp] + Malonyl-[acyl-carrier protein] <=> 3-Oxohexanoyl-[acp] + CO2 + Acyl-carrier protein (R04952, EC 2.3.1.41). Catalysed by 3-oxoacyl-[acyl-carrier-protein] synthase I: fabB.
(3R)-3-Hydroxyhexanoyl-[acyl-carrier protein] <=> trans-Hex-2-enoyl-[acp]. (3R)-3-Hydroxyhexanoyl-[acyl-carrier protein] <=> trans-Hex-2-enoyl-[acp] + H2O (R04954, EC 4.2.1.59). Catalysed by 3-hydroxyacyl-[acyl-carrier protein] dehydratase / trans-2-decenoyl-[acyl-carrier protein] isomerase: fabA.
Hexanoyl-[acp] + Malonyl-[acyl-carrier protein] <=> 3-Oxooctanoyl-[acp]. Hexanoyl-[acp] + Malonyl-[acyl-carrier protein] <=> 3-Oxooctanoyl-[acp] + CO2 + Acyl-carrier protein (R04957, EC 2.3.1.41). Catalysed by 3-oxoacyl-[acyl-carrier-protein] synthase I: fabB.
(3R)-3-Hydroxyoctanoyl-[acyl-carrier protein] <=> trans-Oct-2-enoyl-[acp]. (3R)-3-Hydroxyoctanoyl-[acyl-carrier protein] <=> trans-Oct-2-enoyl-[acp] + H2O (R04537, EC 4.2.1.59). Catalysed by 3-hydroxyacyl-[acyl-carrier protein] dehydratase / trans-2-decenoyl-[acyl-carrier protein] isomerase: fabA.
Octanoyl-[acp] + Malonyl-[acyl-carrier protein] <=> 3-Oxodecanoyl-[acp]. Octanoyl-[acp] + Malonyl-[acyl-carrier protein] <=> 3-Oxodecanoyl-[acp] + CO2 + Acyl-carrier protein (R04960, EC 2.3.1.41). Catalysed by 3-oxoacyl-[acyl-carrier-protein] synthase I: fabB.
(3R)-3-Hydroxydecanoyl-[acyl-carrier protein] <=> trans-Dec-2-enoyl-[acp]. (3R)-3-Hydroxydecanoyl-[acyl-carrier protein] <=> trans-Dec-2-enoyl-[acp] + H2O (R04535, EC 4.2.1.59). Catalysed by 3-hydroxyacyl-[acyl-carrier protein] dehydratase / trans-2-decenoyl-[acyl-carrier protein] isomerase: fabA.
Decanoyl-[acp] + Malonyl-[acyl-carrier protein] <=> 3-Oxododecanoyl-[acp]. Decanoyl-[acp] + Malonyl-[acyl-carrier protein] <=> 3-Oxododecanoyl-[acp] + CO2 + Acyl-carrier protein (R04963, EC 2.3.1.41). Catalysed by 3-oxoacyl-[acyl-carrier-protein] synthase I: fabB.
(3R)-3-Hydroxydodecanoyl-[acyl-carrier protein] <=> trans-Dodec-2-enoyl-[acp]. (3R)-3-Hydroxydodecanoyl-[acyl-carrier protein] <=> trans-Dodec-2-enoyl-[acp] + H2O (R04965, EC 4.2.1.59). Catalysed by 3-hydroxyacyl-[acyl-carrier protein] dehydratase / trans-2-decenoyl-[acyl-carrier protein] isomerase: fabA.
Dodecanoyl-[acyl-carrier protein] + Malonyl-[acyl-carrier protein] <=> 3-Oxotetradecanoyl-[acp]. Dodecanoyl-[acyl-carrier protein] + Malonyl-[acyl-carrier protein] <=> 3-Oxotetradecanoyl-[acp] + CO2 + Acyl-carrier protein (R04726, EC 2.3.1.41). Catalysed by 3-oxoacyl-[acyl-carrier-protein] synthase I: fabB.
(3R)-3-Hydroxytetradecanoyl-[acyl-carrier protein] <=> trans-Tetradec-2-enoyl-[acp]. (3R)-3-Hydroxytetradecanoyl-[acyl-carrier protein] <=> trans-Tetradec-2-enoyl-[acp] + H2O (R04568, EC 4.2.1.59). Catalysed by 3-hydroxyacyl-[acyl-carrier protein] dehydratase / trans-2-decenoyl-[acyl-carrier protein] isomerase: fabA.
Tetradecanoyl-[acp] + Malonyl-[acyl-carrier protein] <=> 3-Oxohexadecanoyl-[acp]. Tetradecanoyl-[acp] + Malonyl-[acyl-carrier protein] <=> 3-Oxohexadecanoyl-[acp] + CO2 + Acyl-carrier protein (R04968, EC 2.3.1.41). Catalysed by 3-oxoacyl-[acyl-carrier-protein] synthase I: fabB.
(3R)-3-Hydroxypalmitoyl-[acyl-carrier protein] <=> trans-Hexadec-2-enoyl-[acp]. (3R)-3-Hydroxypalmitoyl-[acyl-carrier protein] <=> trans-Hexadec-2-enoyl-[acp] + H2O (R04544, EC 4.2.1.59). Catalysed by 3-hydroxyacyl-[acyl-carrier protein] dehydratase / trans-2-decenoyl-[acyl-carrier protein] isomerase: fabA.
Acetyl-CoA <=> Malonyl-CoA. ATP + Acetyl-CoA + HCO3- <=> ADP + Orthophosphate + Malonyl-CoA (R00742, EC 6.4.1.2). Catalysed by acetyl-CoA carboxylase, biotin carboxylase subunit: accC (PN836_012190).
Succinate <=> Succinyl-CoA. ATP + Succinate + CoA <=> ADP + Orthophosphate + Succinyl-CoA (R00405, EC 6.2.1.5). Catalysed by succinyl-CoA synthetase alpha subunit: sucD (PN836_004675); succinyl-CoA synthetase beta subunit: sucC (PN836_004680).
L-Methionine <=> S-Adenosyl-L-methionine. Orthophosphate + Diphosphate + S-Adenosyl-L-methionine <=> ATP + L-Methionine + H2O (R00177, EC 2.5.1.6). Catalysed by S-adenosylmethionine synthetase: metK (PN836_008435).
5'-Phosphoribosyl-N-formylglycinamide <=> 2-(Formamido)-N1-(5'-phosphoribosyl)acetamidine. ATP + 5'-Phosphoribosyl-N-formylglycinamide + L-Glutamine + H2O <=> ADP + Orthophosphate + 2-(Formamido)-N1-(5'-phosphoribosyl)acetamidine + L-Glutamate (R04463, EC 6.3.5.3). Catalysed by phosphoribosylformylglycinamidine synthase: purL (PN836_007080).
2-(Formamido)-N1-(5'-phosphoribosyl)acetamidine <=> Aminoimidazole ribotide. ATP + 2-(Formamido)-N1-(5'-phosphoribosyl)acetamidine <=> ADP + Orthophosphate + Aminoimidazole ribotide (R04208, EC 6.3.3.1). Catalysed by phosphoribosylformylglycinamidine cyclo-ligase: purM (PN836_003320).
Phosphoenolpyruvate <=> Pyruvate. ATP + Pyruvate <=> ADP + Phosphoenolpyruvate (R00200, EC 2.7.1.40). Catalysed by pyruvate kinase: pyk (PN836_001560).
D-erythro-1-(Imidazol-4-yl)glycerol 3-phosphate <=> 3-(Imidazol-4-yl)-2-oxopropyl phosphate. D-erythro-1-(Imidazol-4-yl)glycerol 3-phosphate <=> 3-(Imidazol-4-yl)-2-oxopropyl phosphate + H2O (R03457, EC 4.2.1.19). Catalysed by imidazoleglycerol-phosphate dehydratase / histidinol-phosphatase: hisB (PN836_019640).
L-Histidinol phosphate <=> L-Histidinol. L-Histidinol phosphate + H2O <=> L-Histidinol + Orthophosphate (R03013, EC 3.1.3.15). Catalysed by imidazoleglycerol-phosphate dehydratase / histidinol-phosphatase: hisB.
L-Glutamate <=> L-Glutamyl-tRNA(Glu). tRNA(Glu) + L-Glutamate + ATP <=> L-Glutamyl-tRNA(Glu) + Diphosphate + AMP (R05578, EC 6.1.1.17). Catalysed by glutamyl-tRNA synthetase: gltX (PN836_005635).
L-Glutamyl-tRNA(Glu) <=> (S)-4-Amino-5-oxopentanoate. L-Glutamyl-tRNA(Glu) + NADPH + H+ <=> (S)-4-Amino-5-oxopentanoate + tRNA(Glu) + NADP+ (R04109, EC 1.2.1.70). Catalysed by glutamyl-tRNA reductase: hemA (PN836_001430).
Uroporphyrinogen III <=> Coproporphyrinogen III. Uroporphyrinogen III <=> Coproporphyrinogen III + 4 CO2 (R03197, EC 4.1.1.37). Catalysed by uroporphyrinogen decarboxylase: hemE (PN836_010725).
Malonyl-[acp] methyl ester <=> 3-Ketoglutaryl-[acp] methyl ester. Malonyl-[acp] methyl ester + Malonyl-[acyl-carrier protein] <=> 3-Ketoglutaryl-[acp] methyl ester + CO2 + Acyl-carrier protein (R10115, EC 2.3.1.41). Catalysed by 3-oxoacyl-[acyl-carrier-protein] synthase I: fabB.
Glutaryl-[acp] methyl ester <=> 3-Ketopimeloyl-[acp] methyl ester. Glutaryl-[acp] methyl ester + Malonyl-[acyl-carrier protein] <=> 3-Ketopimeloyl-[acp] methyl ester + CO2 + Acyl-carrier protein (R10119, EC 2.3.1.41). Catalysed by 3-oxoacyl-[acyl-carrier-protein] synthase I: fabB.
GTP <=> 2,5-Diamino-6-(5-phospho-D-ribosylamino)pyrimidin-4(3H)-one. GTP + 4 H2O <=> Formate + 2,5-Diamino-6-(5-phospho-D-ribosylamino)pyrimidin-4(3H)-one + 2 Orthophosphate (R00425, EC 3.5.4.25). Catalysed by 3,4-dihydroxy 2-butanone 4-phosphate synthase / GTP cyclohydrolase II: ribBA (PN836_018215).
D-Ribulose 5-phosphate <=> L-3,4-Dihydroxybutan-2-one 4-phosphate. D-Ribulose 5-phosphate <=> L-3,4-Dihydroxybutan-2-one 4-phosphate + Formate (R07281, EC 4.1.99.12). Catalysed by 3,4-dihydroxy 2-butanone 4-phosphate synthase / GTP cyclohydrolase II: ribBA.
Thiamin monophosphate <=> Thiamin diphosphate. ATP + Thiamin monophosphate <=> ADP + Thiamin diphosphate (R00617, EC 2.7.4.16). Catalysed by thiamine-monophosphate kinase: thiL (PN836_018230).
L-Aspartate <=> 4-Phospho-L-aspartate. ATP + L-Aspartate <=> ADP + 4-Phospho-L-aspartate (R00480, EC 2.7.2.4). Catalysed by bifunctional aspartokinase / homoserine dehydrogenase 1: thrA (PN836_008555).
(2S,4S)-4-Hydroxy-2,3,4,5-tetrahydrodipicolinate <=> 2,3,4,5-Tetrahydrodipicolinate. 2,3,4,5-Tetrahydrodipicolinate + NAD+ + H2O <=> (2S,4S)-4-Hydroxy-2,3,4,5-tetrahydrodipicolinate + NADH + H+ (R04198, EC 1.17.1.8). Catalysed by 4-hydroxy-tetrahydrodipicolinate reductase: dapB (PN836_001255).
(2S,4S)-4-Hydroxy-2,3,4,5-tetrahydrodipicolinate <=> 2,3,4,5-Tetrahydrodipicolinate. 2,3,4,5-Tetrahydrodipicolinate + NADP+ + H2O <=> (2S,4S)-4-Hydroxy-2,3,4,5-tetrahydrodipicolinate + NADPH + H+ (R04199, EC 1.17.1.8). Catalysed by 4-hydroxy-tetrahydrodipicolinate reductase: dapB.
2,3,4,5-Tetrahydrodipicolinate <=> N-Succinyl-2-L-amino-6-oxoheptanedioate. Succinyl-CoA + 2,3,4,5-Tetrahydrodipicolinate + H2O <=> CoA + N-Succinyl-2-L-amino-6-oxoheptanedioate (R04365, EC 2.3.1.117). Catalysed by 2,3,4,5-tetrahydropyridine-2,6-dicarboxylate N-succinyltransferase: dapD (PN836_007205).
L-Aspartate 4-semialdehyde <=> L-Homoserine. L-Homoserine + NAD+ <=> L-Aspartate 4-semialdehyde + NADH + H+ (R01773, EC 1.1.1.3). Catalysed by bifunctional aspartokinase / homoserine dehydrogenase 1: thrA.
L-Aspartate 4-semialdehyde <=> L-Homoserine. L-Homoserine + NADP+ <=> L-Aspartate 4-semialdehyde + NADPH + H+ (R01775, EC 1.1.1.3). Catalysed by bifunctional aspartokinase / homoserine dehydrogenase 1: thrA.
Oxaloacetate + Propanoyl-CoA <=> 2-Methylcitrate. 2-Methylcitrate + CoA <=> Propanoyl-CoA + Oxaloacetate + H2O (R00931, EC 2.3.3.5). Catalysed by 2-methylcitrate synthase: prpC.
(2S,3R)-3-Hydroxybutane-1,2,3-tricarboxylate <=> Succinate. (2S,3R)-3-Hydroxybutane-1,2,3-tricarboxylate <=> Pyruvate + Succinate (R00409, EC 4.1.3.30). Catalysed by methylisocitrate lyase: prpB (PN836_014495).
Enzyme N6-(dihydrolipoyl)lysine <=> Enzyme N6-(lipoyl)lysine. Enzyme N6-(dihydrolipoyl)lysine + NAD+ <=> Enzyme N6-(lipoyl)lysine + NADH + H+ (R07618, EC 1.8.1.4). Catalysed by dihydrolipoyl dehydrogenase: lpdA.
2-C-Methyl-D-erythritol 2,4-cyclodiphosphate <=> 1-Hydroxy-2-methyl-2-butenyl 4-diphosphate. 2-C-Methyl-D-erythritol 2,4-cyclodiphosphate + 2 Reduced ferredoxin <=> 1-Hydroxy-2-methyl-2-butenyl 4-diphosphate + H2O + 2 Oxidized ferredoxin (R08689, EC 1.17.7.1). Catalysed by (E)-4-hydroxy-3-methylbut-2-enyl-diphosphate synthase: ispG (PN836_017865).
2-C-Methyl-D-erythritol 2,4-cyclodiphosphate <=> 1-Hydroxy-2-methyl-2-butenyl 4-diphosphate. 1-Hydroxy-2-methyl-2-butenyl 4-diphosphate + H2O + Oxidized flavodoxin <=> 2-C-Methyl-D-erythritol 2,4-cyclodiphosphate + Reduced flavodoxin (R10859, EC 1.17.7.3). Catalysed by (E)-4-hydroxy-3-methylbut-2-enyl-diphosphate synthase: ispG.
Anthraniloyl-CoA <=> 2-Methylquinolin-4-ol. Anthraniloyl-CoA + 2 Malonyl-CoA <=> 2-Methylquinolin-4-ol + 3 CO2 + 3 CoA (R12049, EC 2.3.1.-). Catalysed by acyl carrier protein: acpP (PN836_003450).
7-Carboxy-7-carbaguanine <=> 7-Cyano-7-carbaguanine. 2 ATP + Ammonia + 7-Carboxy-7-carbaguanine <=> 2 AMP + 2 Diphosphate + 7-Cyano-7-carbaguanine (R09978, EC 6.3.4.20). Catalysed by 7-cyano-7-deazaguanine synthase: queC (PN836_000680).
2-Dehydro-3-deoxy-D-arabino-heptonate 7-phosphate <=> 3-Dehydroquinate. 2-Dehydro-3-deoxy-D-arabino-heptonate 7-phosphate <=> 3-Dehydroquinate + Orthophosphate (R03083, EC 4.2.3.4). Catalysed by 3-dehydroquinate synthase: aroB (PN836_016055).
Shikimate <=> Shikimate 3-phosphate. ATP + Shikimate <=> ADP + Shikimate 3-phosphate (R02412, EC 2.7.1.71). Catalysed by shikimate kinase: aroK (PN836_016060).
Acetate <=> Acetyl-CoA. ATP + Acetate + CoA <=> AMP + Diphosphate + Acetyl-CoA (R00235, EC 6.2.1.1). Catalysed by acetyl-CoA synthetase: acs (PN836_008705).
O-Phospho-4-hydroxy-L-threonine <=> 2-Amino-3-oxo-4-phosphonooxybutyrate. O-Phospho-4-hydroxy-L-threonine + NAD+ <=> 2-Amino-3-oxo-4-phosphonooxybutyrate + NADH + H+ (R05681, EC 1.1.1.262). Catalysed by 4-hydroxythreonine-4-phosphate dehydrogenase: pdxA (PN836_018930).
2-Amino-3-oxo-4-phosphonooxybutyrate <=> 3-Amino-2-oxopropyl phosphate. 2-Amino-3-oxo-4-phosphonooxybutyrate <=> 3-Amino-2-oxopropyl phosphate + CO2 (R07406, EC 1.1.1.262). Catalysed by 4-hydroxythreonine-4-phosphate dehydrogenase: pdxA.
Orotate + 5-Phospho-alpha-D-ribose 1-diphosphate <=> Orotidine 5'-phosphate. Orotidine 5'-phosphate + Diphosphate <=> Orotate + 5-Phospho-alpha-D-ribose 1-diphosphate (R01870, EC 2.4.2.10). Catalysed by orotate phosphoribosyltransferase: pyrE (PN836_012765).
dTMP <=> dTDP. ATP + dTMP <=> ADP + dTDP (R02094, EC 2.7.4.9). Catalysed by dTMP kinase: tmk (PN836_003430).
dTDP <=> dTTP. ATP + dTDP <=> ADP + dTTP (R02093, EC 2.7.4.6). Catalysed by nucleoside-diphosphate kinase: ndk.
alpha-D-Glucosamine 1-phosphate <=> N-Acetyl-alpha-D-glucosamine 1-phosphate. Acetyl-CoA + alpha-D-Glucosamine 1-phosphate <=> CoA + N-Acetyl-alpha-D-glucosamine 1-phosphate (R05332, EC 2.3.1.157). Catalysed by bifunctional UDP-N-acetylglucosamine pyrophosphorylase / glucosamine-1-phosphate N-acetyltransferase: glmU (PN836_011920).
N-Acetyl-alpha-D-glucosamine 1-phosphate <=> UDP-N-acetyl-alpha-D-glucosamine. UTP + N-Acetyl-alpha-D-glucosamine 1-phosphate <=> Diphosphate + UDP-N-acetyl-alpha-D-glucosamine (R00416, EC 2.7.7.23). Catalysed by bifunctional UDP-N-acetylglucosamine pyrophosphorylase / glucosamine-1-phosphate N-acetyltransferase: glmU.
4-Maleylacetoacetate <=> 4-Fumarylacetoacetate (R03181, EC 5.2.1.2). Catalysed by maleylacetoacetate isomerase: maiA (PN836_000135).
L-Arginine <=> N2-Succinyl-L-arginine. Succinyl-CoA + L-Arginine <=> CoA + N2-Succinyl-L-arginine (R00832, EC 2.3.1.109). Catalysed by arginine N-succinyltransferase: astA (PN836_015995).
L-Glutamate + L-Cysteine <=> gamma-L-Glutamyl-L-cysteine. ATP + L-Glutamate + L-Cysteine <=> ADP + Orthophosphate + gamma-L-Glutamyl-L-cysteine (R00894, EC 6.3.2.2). Catalysed by glutamate---cysteine ligase: gshA (PN836_000350).
GDP-mannose <=> GDP-4-dehydro-6-deoxy-D-mannose. GDP-mannose <=> GDP-4-dehydro-6-deoxy-D-mannose + H2O (R00888, EC 4.2.1.47). Catalysed by GDPmannose 4,6-dehydratase: gmd (PN836_016675).
ADP <=> ATP. ATP + NDP <=> ADP + Nucleoside triphosphate (R00331, EC 2.7.4.6). Catalysed by nucleoside-diphosphate kinase: ndk.
Sulfate <=> Adenylyl sulfate. ATP + Sulfate <=> Diphosphate + Adenylyl sulfate (R00529, EC 2.7.7.4). Catalysed by sulfate adenylyltransferase subunit 2: cysD (PN836_019720).
alpha-D-Glucose 6-phosphate <=> D-Glucose 1-phosphate. D-Glucose 1-phosphate <=> alpha-D-Glucose 6-phosphate (R00959, EC 5.4.2.2). Catalysed by phosphoglucomutase: pgm (PN836_002095).
Starch <=> D-Glucose 1-phosphate. Starch + Orthophosphate <=> Amylose + D-Glucose 1-phosphate (R02111, EC 2.4.1.1). Catalysed by 4-alpha-glucanotransferase: malQ (PN836_001605).
D-Glucose 1-phosphate <=> D-Glucose 6-phosphate (R08639, EC 5.4.2.2). Catalysed by phosphoglucomutase: pgm.
2-Oxoadipate <=> Glutaryl-CoA. 2-Oxoadipate + CoA + NAD+ <=> Glutaryl-CoA + CO2 + NADH + H+ (R01933, EC 1.2.1.-). Catalysed by dihydrolipoyl dehydrogenase: lpdA.
Malonyl-[acyl-carrier protein] + Hexadecanoyl-[acp] <=> 3-Oxostearoyl-[acp]. Hexadecanoyl-[acp] + Malonyl-[acyl-carrier protein] <=> 3-Oxostearoyl-[acp] + Acyl-carrier protein + CO2 (R07762, EC 2.3.1.41). Catalysed by 3-oxoacyl-[acyl-carrier-protein] synthase I: fabB.
Pantetheine 4'-phosphate <=> Dephospho-CoA. Dephospho-CoA + H2O <=> Pantetheine 4'-phosphate + AMP (R03036, EC 3.6.1.9). Catalysed by nucleoside triphosphate diphosphatase: mazG (PN836_001000).
Poly-beta-hydroxybutyrate <=> (R)-3-((R)-3-Hydroxybutanoyloxy)butanoate. Poly-beta-hydroxybutyrate + H2O <=> Poly[(R)-3-hydroxybutanoate]x + (R)-3-((R)-3-Hydroxybutanoyloxy)butanoate (R05118, EC 3.1.1.75). Catalysed by poly(3-hydroxybutyrate) depolymerase: PN836_015750.
L-Glutamate <=> (S)-1-Pyrroline-5-carboxylate. (S)-1-Pyrroline-5-carboxylate + NAD+ + 2 H2O <=> L-Glutamate + NADH + H+ (R00707, EC 1.2.1.88). Catalysed by RHH-type transcriptional regulator, proline utilization regulon repressor / proline dehydrogenase / delta 1-pyrroline-5-carboxylate dehydrogenase: putA.
L-erythro-4-Hydroxyglutamate <=> L-1-Pyrroline-3-hydroxy-5-carboxylate. L-1-Pyrroline-3-hydroxy-5-carboxylate + NAD+ + 2 H2O <=> L-erythro-4-Hydroxyglutamate + NADH + H+ (R04444, EC 1.2.1.88). Catalysed by RHH-type transcriptional regulator, proline utilization regulon repressor / proline dehydrogenase / delta 1-pyrroline-5-carboxylate dehydrogenase: putA.
L-erythro-4-Hydroxyglutamate <=> L-1-Pyrroline-3-hydroxy-5-carboxylate. L-1-Pyrroline-3-hydroxy-5-carboxylate + NADP+ + 2 H2O <=> L-erythro-4-Hydroxyglutamate + NADPH + H+ (R04445, EC 1.2.1.88). Catalysed by RHH-type transcriptional regulator, proline utilization regulon repressor / proline dehydrogenase / delta 1-pyrroline-5-carboxylate dehydrogenase: putA.
L-erythro-4-Hydroxyglutamate <=> L-4-Hydroxyglutamate semialdehyde. L-erythro-4-Hydroxyglutamate + NADH + H+ <=> L-4-Hydroxyglutamate semialdehyde + NAD+ + H2O (R05051, EC 1.2.1.88). Catalysed by RHH-type transcriptional regulator, proline utilization regulon repressor / proline dehydrogenase / delta 1-pyrroline-5-carboxylate dehydrogenase: putA.
Acetate <=> Acetyl adenylate. ATP + Acetate <=> Diphosphate + Acetyl adenylate (R00316, EC 6.2.1.1). Catalysed by acetyl-CoA synthetase: acs.
Acetyl adenylate <=> Acetyl-CoA. Acetyl adenylate + CoA <=> AMP + Acetyl-CoA (R00236, EC 6.2.1.1). Catalysed by acetyl-CoA synthetase: acs.
Pyruvate <=> Acetyl-CoA. Pyruvate + CoA + NAD+ <=> Acetyl-CoA + CO2 + NADH + H+ (R00209, EC 1.2.1.104). Catalysed by dihydrolipoyl dehydrogenase: lpdA.
Phosphoenolpyruvate <=> Pyruvate. Nucleoside triphosphate + Pyruvate <=> NDP + Phosphoenolpyruvate (R02320, EC 2.7.1.40). Catalysed by pyruvate kinase: pyk.
2-Oxoglutarate <=> Succinyl-CoA. 2-Oxoglutarate + CoA + NAD+ <=> Succinyl-CoA + CO2 + NADH + H+ (R08549, EC 1.2.1.105). Catalysed by dihydrolipoyl dehydrogenase: lpdA.
(S)-3-Hydroxyisobutyrate <=> (S)-Methylmalonate semialdehyde. (S)-3-Hydroxyisobutyrate + NAD+ <=> (S)-Methylmalonate semialdehyde + NADH + H+ (R05066, EC 1.1.1.31). Catalysed by 3-hydroxyisobutyrate dehydrogenase: mmsB (PN836_004400).
Itaconate <=> Itaconyl-CoA. ATP + Itaconate + CoA <=> ADP + Orthophosphate + Itaconyl-CoA (R02404, EC 6.2.1.5). Catalysed by succinyl-CoA synthetase alpha subunit: sucD; succinyl-CoA synthetase beta subunit: sucC.
GTP <=> GMP. GTP + H2O <=> GMP + Diphosphate (R00426, EC 3.6.1.9). Catalysed by nucleoside triphosphate diphosphatase: mazG.
GDP <=> GTP. GTP + Pyruvate <=> GDP + Phosphoenolpyruvate (R00430, EC 2.7.1.40). Catalysed by pyruvate kinase: pyk.
Tetrahydrofolate <=> 10-Formyltetrahydrofolate. 10-Formyltetrahydrofolate + H2O <=> Formate + Tetrahydrofolate (R00944, EC 3.5.1.10). Catalysed by formyltetrahydrofolate deformylase: purU (PN836_015715).
ATP <=> AMP. ATP + H2O <=> AMP + Diphosphate (R00087, EC 3.6.1.9). Catalysed by nucleoside triphosphate diphosphatase: mazG.
dATP <=> dADP. dATP + Pyruvate <=> dADP + Phosphoenolpyruvate (R01138, EC 2.7.1.40). Catalysed by pyruvate kinase: pyk.
CTP <=> CMP. CTP + H2O <=> CMP + Diphosphate (R00515, EC 3.6.1.9). Catalysed by nucleoside triphosphate diphosphatase: mazG.
CMP <=> Cytidine. ATP + Cytidine <=> ADP + CMP (R00513, EC 2.7.1.48). Catalysed by uridine kinase: udk (PN836_008640).
CMP <=> Cytidine. UTP + Cytidine <=> UDP + CMP (R00516). Catalysed by uridine kinase: udk.
CMP <=> Cytidine. GTP + Cytidine <=> GDP + CMP (R00517, EC 2.7.1.48). Catalysed by uridine kinase: udk.
CMP <=> Cytidine. dATP + Cytidine <=> dADP + CMP (R01548). Catalysed by uridine kinase: udk.
CMP <=> Cytidine. dGTP + Cytidine <=> dGDP + CMP (R02091). Catalysed by uridine kinase: udk.
CMP <=> Cytidine. dCTP + Cytidine <=> dCDP + CMP (R02371). Catalysed by uridine kinase: udk.
CMP <=> Cytidine. dUTP + Cytidine <=> dUDP + CMP (R02372). Catalysed by uridine kinase: udk.
dUDP <=> dUMP. ATP + dUMP <=> ADP + dUDP (R02098, EC 2.7.4.9). Catalysed by dTMP kinase: tmk.
Uroporphyrinogen I <=> Coproporphyrinogen I. Uroporphyrinogen I <=> Coproporphyrinogen I + 4 CO2 (R04972, EC 4.1.1.37). Catalysed by uroporphyrinogen decarboxylase: hemE.
alpha-D-Ribose 1-phosphate <=> D-Ribose 5-phosphate (R01057, EC 5.4.2.2). Catalysed by phosphoglucomutase: pgm.
UMP <=> UTP. UTP + H2O <=> UMP + Diphosphate (R00662, EC 3.6.1.9). Catalysed by nucleoside triphosphate diphosphatase: mazG.
UMP <=> Uridine. UTP + Uridine <=> UDP + UMP (R00967). Catalysed by uridine kinase: udk.
UMP <=> Uridine. GTP + Uridine <=> GDP + UMP (R00968, EC 2.7.1.48). Catalysed by uridine kinase: udk.
UMP <=> Uridine. ITP + Uridine <=> IDP + UMP (R00970). Catalysed by uridine kinase: udk.
UMP <=> Uridine. dGTP + Uridine <=> dGDP + UMP (R01880). Catalysed by uridine kinase: udk.
UMP <=> Uridine. dTTP + Uridine <=> dTDP + UMP (R02097). Catalysed by uridine kinase: udk.
UMP <=> Uridine. dCTP + Uridine <=> dCDP + UMP (R02327). Catalysed by uridine kinase: udk.
UMP <=> Uridine. dUTP + Uridine <=> dUDP + UMP (R02332). Catalysed by uridine kinase: udk.
UDP-glucose <=> D-Glucose 1-phosphate. UDP-glucose + H2O <=> UMP + D-Glucose 1-phosphate (R00287, EC 3.6.1.9). Catalysed by nucleoside triphosphate diphosphatase: mazG.
Nicotinate D-ribonucleotide <=> Deamino-NAD+. Deamino-NAD+ + H2O <=> AMP + Nicotinate D-ribonucleotide (R03004, EC 3.6.1.9). Catalysed by nucleoside triphosphate diphosphatase: mazG.
dGDP <=> dGTP. dGTP + Pyruvate <=> dGDP + Phosphoenolpyruvate (R01858, EC 2.7.1.40). Catalysed by pyruvate kinase: pyk.
dTTP <=> dTMP. dTTP + H2O <=> dTMP + Diphosphate (R11323, EC 3.6.1.9). Catalysed by nucleoside triphosphate diphosphatase: mazG.
Maltose <=> D-Glucose. Amylose + n D-Glucose <=> n Maltose (R05196, EC 2.4.1.25). Catalysed by 4-alpha-glucanotransferase: malQ.
Propanoate <=> Propanoyl-CoA. ATP + Propanoate + CoA <=> AMP + Diphosphate + Propanoyl-CoA (R00925, EC 6.2.1.1). Catalysed by acetyl-CoA synthetase: acs.
L-Glutamate 5-semialdehyde <=> L-Glutamate. L-Glutamate 5-semialdehyde + NAD+ + H2O <=> L-Glutamate + NADH + H+ (R00245, EC 1.2.1.88). Catalysed by RHH-type transcriptional regulator, proline utilization regulon repressor / proline dehydrogenase / delta 1-pyrroline-5-carboxylate dehydrogenase: putA.
Glutathione disulfide <=> Glutathione. 2 Glutathione + NADP+ <=> Glutathione disulfide + NADPH + H+ (R00115, EC 1.8.1.7). Catalysed by glutathione reductase (NADPH): gorA (PN836_016720).
ITP <=> IMP. ITP + H2O <=> IMP + Diphosphate (R00720, EC 3.6.1.66, 3.6.1.8). Catalysed by nucleoside triphosphate diphosphatase: mazG.
ITP <=> IDP. ATP + IDP <=> ADP + ITP (R00722, EC 2.7.4.6). Catalysed by nucleoside-diphosphate kinase: ndk.
Nicotinamide D-ribonucleotide <=> NAD+. NAD+ + H2O <=> AMP + Nicotinamide D-ribonucleotide (R00103, EC 3.6.1.9). Catalysed by nucleoside triphosphate diphosphatase: mazG.
(3R)-3-Hydroxyacyl-[acyl-carrier protein] <=> trans-2,3-Dehydroacyl-[acyl-carrier protein]. (3R)-3-Hydroxyacyl-[acyl-carrier protein] <=> trans-2,3-Dehydroacyl-[acyl-carrier protein] + H2O (R10208, EC 4.2.1.59). Catalysed by 3-hydroxyacyl-[acyl-carrier protein] dehydratase / trans-2-decenoyl-[acyl-carrier protein] isomerase: fabA.
(S)-2-Aminobutanoate <=> gamma-L-Glutamyl-L-2-aminobutyrate. ATP + L-Glutamate + (S)-2-Aminobutanoate <=> ADP + Orthophosphate + gamma-L-Glutamyl-L-2-aminobutyrate (R10993, EC 6.3.2.2). Catalysed by glutamate---cysteine ligase: gshA.
Acyl-[acyl-carrier protein] + Malonyl-[acyl-carrier protein] <=> 3-Oxoacyl-[acyl-carrier protein] + CO2 + Acyl-carrier protein (R02768, EC 2.3.1.41). Catalysed by 3-oxoacyl-[acyl-carrier-protein] synthase I: fabB.

[Other genes on the map]
atpE (PN836_013210): F-type H+-transporting ATPase subunit c [K02110]
atpA (PN836_013195): F-type H+/Na+-transporting ATPase subunit alpha [K02111; EC 7.1.2.2, 7.2.2.1]
atpD (PN836_013185): F-type H+/Na+-transporting ATPase subunit beta [K02112; EC 7.1.2.2, 7.2.2.1]
ctaD (PN836_012535): cytochrome c oxidase subunit I [K02274; EC 7.1.1.9]

This pathway is Metabolic pathways - Ningiella algicola.
KEGG pathway nix01100
Class: Pathway map

[Modules complete in this genome]
De novo purine biosynthesis, PRPP + glutamine => IMP (M00048)
Cytochrome c oxidase, prokaryotes (M00155)
F-type ATPase, prokaryotes and chloroplasts (M00157)
Proline degradation, proline => glutamate (M00970)
